# Cardiolipin Biosynthesis CL(18:4(6Z,9Z,12Z,15Z)/18:4(6Z,9Z,12Z,15Z)/22:5(4Z,7Z,10Z,13Z,16Z)/22:5(4Z,7Z,10Z,13Z,16Z)) (SMP0660771)

Organism: Rattus norvegicus
Category: Metabolite Pathway / Metabolic

## Description
Cardiolipin (CL) is an important component of the inner mitochondrial membrane where it constitutes about 20% of the total lipid composition. It is essential for the optimal function of numerous enzymes that are involved in mitochondrial energy metabolism (Wikipedia). Cardiolipin biosynthesis occurs mainly in the mitochondria, but there also exists an alternative synthesis route for CDP-diacylglycerol that takes place in the endoplasmic reticulum. This second route may supplement this pathway. All membrane-localized enzymes are coloured dark green in the image. First, dihydroxyacetone phosphate (or glycerone phosphate) from glycolysis is used by the cytosolic enzyme glycerol-3-phosphate dehydrogenase [NAD(+)] to synthesize sn-glycerol 3-phosphate. Second, the mitochondrial outer membrane enzyme glycerol-3-phosphate acyltransferase esterifies an acyl-group to the sn-1 position of sn-glycerol 3-phosphate to form 1-acyl-sn-glycerol 3-phosphate (lysophosphatidic acid or LPA). Third, the enzyme 1-acyl-sn-glycerol-3-phosphate acyltransferase converts LPA into phosphatidic acid (PA or 1,2-diacyl-sn-glycerol 3-phosphate) by esterifying an acyl-group to the sn-2 position of the glycerol backbone. PA is then transferred to the inner mitochondrial membrane to continue cardiolipin synthesis. Fourth, magnesium-dependent phosphatidate cytidylyltransferase catalyzes the conversion of PA into CDP-diacylglycerol. Fifth, CDP-diacylglycerol--glycerol-3-phosphate 3-phosphatidyltransferase synthesizes phosphatidylglycerophosphate (PGP). Sixth, phosphatidylglycerophosphatase and protein-tyrosine phosphatase dephosphorylates PGP to form phosphatidylglycerol (PG). Last, cardiolipin synthase catalyzes the synthesis of cardiolipin by transferring a phosphatidyl group from a second CDP-diacylglycerol to PG. It requires a divalent metal cation cofactor.

## References
PMID 15057822, PMID 22673903, PMID 15489334, PMID 15632090